Methane metabolism in Blattabacterium sp. (Mastotermes darwiniensis) str. MADAR
Subsystem of Path2Models BMID000000141697, a genome-scale metabolic model of Blattabacterium sp. (Mastotermes darwiniensis) str. MADAR. It holds 11 reactions and 14 genes.
The model assigns no subsystems; reactions are grouped by the KEGG pathway of their KEGG reaction, so a group may be only a fragment of its pathway. Arrows are two-way because the pipeline did not curate directions.

1. D-fructose-1,6-bisphosphate D-glyceraldehyde-3-phosphate-lyase (glycerone-phosphate-forming) (MNXR2184_i), EC 4.1.2.13
   D-fructofuranose 1,6-bisphosphate(4-) <=> D-glyceraldehyde 3-phosphate + glycerone phosphate  (intracellular)
   Genes: MADAR_200
   KEGG R01068, R01070

2. D-Fructose-1,6-bisphosphate 1-phosphohydrolase (MNXR39683_i), EC 3.1.3.11
   H2O + D-fructofuranose 1,6-bisphosphate(4-) <=> beta-D-fructofuranose 6-phosphate(2-) + phosphate  (intracellular)
   Genes: MADAR_231
   KEGG R00762, R04780

3. ATP:D-fructose-6-phosphate 1-phosphotransferase (MNXR39694_i), EC 2.7.1.11
   H(+) + D-fructofuranose 1,6-bisphosphate(4-) + ADP <=> ATP + beta-D-fructofuranose 6-phosphate(2-)  (intracellular)
   Genes: MADAR_231
   KEGG R00756, R04779

4. (S)-malate:NAD+ oxidoreductase (MNXR3464_i), EC 1.1.1.299, 1.1.1.37, 1.1.1.38
   H(+) + NADH(2-) + oxaloacetate <=> NAD(+) + (S)-malate  (intracellular)
   Genes: MADAR_023
   KEGG R00342

5. 3-Phospho-D-glycerate:NAD+ 2-oxidoreductase (MNXR4184_i), EC 1.1.1.95
   H(+) + NADH(2-) + 3-phospho-hydroxypyruvate <=> 3-phospho-D-glycerate + NAD(+)  (intracellular)
   Genes: MADAR_333
   KEGG R01513

6. 2-Phospho-D-glycerate 2,3-phosphomutase (MNXR4195_i), EC 5.4.2.1, 5.4.2.4
   3-phospho-D-glycerate <=> 2-phospho-D-glycerate  (intracellular)
   Genes: MADAR_384
   KEGG R01518

7. 2-phospho-D-glycerate hydro-lyase (phosphoenolpyruvate-forming) (MNXR1898_i), EC 4.2.1.11
   H2O + phosphoenolpyruvate <=> 2-phospho-D-glycerate  (intracellular)
   Genes: MADAR_351
   KEGG R00658

8. 3-Phosphoserine:2-oxoglutarate aminotransferase (MNXR32268_i), EC 2.6.1.52
   2-oxoglutarate + O-phospho-L-serine <=> 3-phospho-hydroxypyruvate + L-glutamate  (intracellular)
   Genes: MADAR_152
   KEGG R04173

9. 5,10-Methylenetetrahydrofolate:glycine hydroxymethyltransferase (MNXR2619_i), EC 2.1.2.1
   (6R)-5,10-methylenetetrahydrofolate + H2O + glycine <=> L-serine + (6S)-5,6,7,8-tetrahydrofolate  (intracellular)
   Genes: MADAR_425
   KEGG R00945

10. phosphate:oxaloacetate carboxy-lyase (adding phosphate;phosphoenolpyruvate-forming) (MNXR4381_i), EC 4.1.1.31
   H(+) + oxaloacetate + phosphate <=> CO(2) + H2O + phosphoenolpyruvate  (intracellular)
   Genes: MADAR_535
   KEGG R00345

11. pyruvate:ferredoxin 2-oxidoreductase (CoA-acetylating) (MNXR56605_i), EC 1.2.7.-, 1.2.7.1
   H(+) + CO(2) + reduced ferredoxin + acetyl-CoA(4-) <=> CoA + oxidized ferredoxin + pyruvate  (intracellular)
   Genes: MADAR_170 or MADAR_399 or MADAR_464 or MADAR_513 or MADAR_514
   KEGG R01196